One subsystem of OptFlux repository model iMM904, a genome-scale metabolic model of Saccharomyces cerevisiae S288C: 17 reactions and 9 genes.

- 3 4 Hydroxyphenyl pyruvate + H + Nicotinamide adenine dinucleotide reduced => 3 4 Hydroxyphenyl lactate + Nicotinamide adenine dinucleotide in the mitochondria. 3 4 hydroxyphenyl lactate formation (EC 1.1.1.222, 1.1.1.237), no gene assigned.
- 3 4 Hydroxyphenyl lactate => trans 4 Hydroxycinnamate + H2O in the mitochondria. 4 hydroxycinnamate formation (EC 4.2.1.-), no gene assigned.
- trans 4 Hydroxycinnamate + ATP + Coenzyme A => AMP + p coumaroyl CoA + Diphosphate in the mitochondria. p coumaroyl CoA formation (EC 6.2.1.12), no gene assigned.
- Coenzyme A + p coumaroyl CoA + H2O + Nicotinamide adenine dinucleotide => 4 hydroxybenoyl CoA + Acetyl CoA + H + Nicotinamide adenine dinucleotide reduced in the mitochondria. 4 hydroxybenzoyl CoA formation, no gene assigned.
- 4 hydroxybenoyl CoA + H2O => 4 Hydroxybenzoate + Coenzyme A + H in the mitochondria. 4 hydroxybenzoate formation (EC 3.1.2.23), no gene assigned.
- 4 Hydroxybenzoate + all trans Hexaprenyl diphosphate => 3 Hexaprenyl 4 hydroxybenzoate + Diphosphate in the mitochondria. Hydroxybenzoate octaprenyltransferase mitochondrial (EC 2.5.1.39), encoded by COQ2 [YNR041C].
- 3 Hexaprenyl 4 5 dihydroxybenzoate + S Adenosyl L methionine => 3 Hexaprenyl 4 hydroxy 5 methoxybenzoate + S Adenosyl L homocysteine + H in the mitochondria. S adenosyl L methionine3 hexaprenyl 4 5 dihydroxylate O methyltransferase mitochondrial (EC 2.1.1.114), encoded by COQ3 [YOL096C] and COQ4 [YDR204W] and COQ5 [YML110C] and COQ6 [YGR255C] and CAT5 [YOR125C] and COQ8 [YGL119W] and COQ9 [YLR201C].
- 3 Hexaprenyl 4 hydroxy 5 methoxybenzoate => 2 Hexaprenyl 6 methoxyphenol + CO2 in the mitochondria. 3 Hexaprenyl 4 hydroxy 5 methoxybenzoate decarboxylase mitochondrial (EC 4.1.1), no gene assigned.
- 2 Hexaprenyl 6 methoxyphenol + O2 => 2 Hexaprenyl 6 methoxy 1 4 benzoquinone + H2O in the mitochondria. 2 Hexaprenyl 6 methoxyphenol monooxygenase mitochondrial, encoded by COQ3 [YOL096C] and COQ4 [YDR204W] and COQ5 [YML110C] and COQ6 [YGR255C] and CAT5 [YOR125C] and COQ8 [YGL119W] and COQ9 [YLR201C].
- 2 Hexaprenyl 6 methoxy 1 4 benzoquinone + S Adenosyl L methionine => 2 hexaprenyl 3 methyl 6 methoxy 1 4 benzoquinone + S Adenosyl L homocysteine + H in the mitochondria. 2 hexaprenyl 6 methoxy 1 4 benzoquinone methyltransferase mitochondrial, encoded by COQ3 [YOL096C] and COQ4 [YDR204W] and COQ5 [YML110C] and COQ6 [YGR255C] and CAT5 [YOR125C] and COQ8 [YGL119W] and COQ9 [YLR201C].
- 2 hexaprenyl 3 methyl 6 methoxy 1 4 benzoquinone + 0.5 O2 => 2 hexaprenyl 3 methyl 5 hydroxy 6 methoxy 1 4 benzoquinone in the mitochondria. 2 hexaprenyl 3 methyl 6 methoxy 1 4 benzoquinone monooxygenase mitochondrial, encoded by COQ3 [YOL096C] and COQ4 [YDR204W] and COQ5 [YML110C] and COQ6 [YGR255C] and CAT5 [YOR125C] and COQ8 [YGL119W] and COQ9 [YLR201C].
- 2 hexaprenyl 3 methyl 5 hydroxy 6 methoxy 1 4 benzoquinone + S Adenosyl L methionine => S Adenosyl L homocysteine + H + Ubiquinone 6 in the mitochondria. 2 hexaprenyl 3 methyl 5 hydroxy 6 methoxy 1 4 benzoquinone methyltransferase mitochondrial, encoded by COQ3 [YOL096C] and COQ4 [YDR204W] and COQ5 [YML110C] and COQ6 [YGR255C] and CAT5 [YOR125C] and COQ8 [YGL119W] and COQ9 [YLR201C].
- 3 Hexaprenyl 4 hydroxybenzoate + 0.5 O2 => 3 Hexaprenyl 4 5 dihydroxybenzoate in the cytosol. 3 Hexaprenyl 4 5 dihydroxybenzoate hydroxylase mitochondrial, no gene assigned.
- chorismate => 4 Hydroxybenzoate + Pyruvate in the cytosol. Chorismate pyruvate lyase (EC 4.1.3.40), no gene assigned.
- Geranylgeranyl diphosphate + Isopentenyl diphosphate => all trans Pentaprenyl diphosphate + Diphosphate in the cytosol. geranylgeranyltranstransferase (EC 2.5.1.81), no gene assigned.
- Isopentenyl diphosphate + all trans Pentaprenyl diphosphate => all trans Hexaprenyl diphosphate + Diphosphate in the mitochondria. trans pentaprenyltranstransferase mitochondrial (EC 2.5.1.33), encoded by COQ1 [YBR003W].
- 2 Amino 3 carboxymuconate semialdehyde => H + H2O + Quinolinate in the cytosol. Quinolinate Synthase Eukaryotic, no gene assigned.

Genes: COQ3, COQ4, COQ5, COQ6, CAT5, COQ8, COQ9, COQ2, COQ1

Subsystem: Quinone Biosynthesis